1263002.0 (lanl/friendlyNets): Pyrimidine metabolism
Organism: Firmicutes bacterium CAG:124
55 reactions and 25 genes.
The model file names no subsystems; reactions are grouped by the subsystem or pathway that their identifiers have in BiGG, VMH, KEGG or MetaCyc, so a group may be only a fragment of its pathway.

reaction | equation | compartment | EC | gene rule | PMID
ATP:CMP phosphotransferase | ATP + CMP + H+ ⇌ ADP + CDP | cytosol | 2.7.4.14, 2.7.4.25 | CCY42035.1 or CCY39676.1 or CCY41456.1 | -
ATP:CDP phosphotransferase | ATP + CDP → ADP + CTP | cytosol | 2.7.4.6 | - | -
2'-Deoxyuridine 5'-triphosphate:oxydized-thioredoxin 2'-oxidoreductase | trdrd + CTP → trdox + H2O + dCTP | cytosol | 1.17.4.2 | CCY43337.1 or CCY42641.1 | -
dCTP:cytidine 5'-phosphotransferase | dCTP + Cytidine ⇌ CMP + H+ + dCDP | cytosol | 2.7.1.48 | CCY41930.1 | -
ATP:dCMP phosphotransferase | dCMP + ATP + H+ ⇌ dCDP + ADP | cytosol | 2.7.4.14, 2.7.4.25 | CCY42035.1 or CCY39676.1 or CCY41456.1 | -
dCTP:uridine 5'-phosphotransferase | Uridine + dCTP ⇌ H+ + UMP + dCDP | cytosol | 2.7.1.48 | CCY41930.1 | -
dATP:uridine 5'-phosphotransferase | dATP + Uridine ⇌ UMP + dADP + H+ | cytosol | 2.7.1.48 | CCY41930.1 | -
Uridine 5'-monophosphate phosphohydrolase | H2O + UMP → Phosphate + Uridine | cytosol | 3.1.3.5 | CCY39611.1 or CCY41218.1 | -
dTTP:uridine 5'-phosphotransferase | Uridine + TTP → H+ + UMP + dTDP | cytosol | 2.7.1.48 | CCY41930.1 | -
dGTP:uridine 5'-phosphotransferase | dGTP + Uridine ⇌ H+ + UMP + dGDP | cytosol | 2.7.1.48 | CCY41930.1 | -
ATP:UMP phosphotransferase | ATP + H+ + UMP ⇌ ADP + UDP | cytosol | 2.7.4.14, 2.7.4.22, 2.7.4.4 | CCY40412.1 | -
dUTP:uridine 5'-phosphotransferase | Uridine + dUTP ⇌ H+ + UMP + dUDP | cytosol | 2.7.1.48 | CCY41930.1 | -
ITP:uridine 5'-phosphotransferase | ITP + Uridine ⇌ H+ + IDP + UMP | cytosol | 2.7.1.48 | CCY41930.1 | -
ITP:cytidine 5'-phosphotransferase | ITP + Cytidine ⇌ IDP + CMP + H+ | cytosol | 2.7.1.48 | CCY41930.1 | -
dUTP:cytidine 5'-phosphotransferase | dUTP + Cytidine ⇌ dUDP + CMP + H+ | cytosol | 2.7.1.48 | CCY41930.1 | -
ATP:dUMP phosphotransferase | ATP + H+ + dUMP ⇌ ADP + dUDP | cytosol | 2.7.4.4, 2.7.4.9 | CCY41679.1 | -
dGTP:cytidine 5'-phosphotransferase | dGTP + Cytidine ⇌ CMP + H+ + dGDP | cytosol | 2.7.1.48 | CCY41930.1 | -
ATP:dTMP phosphotransferase | ATP + H+ + dTMP ⇌ ADP + dTDP | cytosol | 2.7.4.12, 2.7.4.13, 2.7.4.9 | CCY41679.1 | -
UTP:uridine 5'-phosphotransferase | UTP + Uridine → UDP + H+ + UMP | cytosol | 2.7.1.48 | CCY41930.1 | -
Uridine ribohydrolase | H2O + Uridine ⇌ Uracil + D-Ribose | cytosol | 3.2.2.3, 3.2.2.8 | CCY41810.1 | -
uracil hydro-lyase (adding D-ribose 5-phosphate;pseudouridine-5'-phosphate-forming) | Uracil + ribose-5-phosphate → Pseudouridine 5'-phosphate + H2O | cytosol | 3.2.-.-, 4.2.1.70 | CCY39761.1 | -
UMP:diphosphate phospho-alpha-D-ribosyltransferase | Uracil + PRPP → PPi + H+ + UMP | cytosol | 2.4.2.9 | CCY41414.1 | -
Uridine:phosphate alpha-D-ribosyltransferase | Phosphate + Uridine ⇌ Uracil + Ribose 1-phosphate | cytosol | 2.4.2.2, 2.4.2.3 | CCY41929.1 | -
deoxyuridine:orthophosphate 2-deoxy-D-ribosyltransferase | Phosphate + Deoxyuridine ⇌ Uracil + deoxyribose-1-phosphate | cytosol | 2.4.2.1, 2.4.2.23, 2.4.2.3 | CCY41929.1 or CCY39720.1 | -
thymidine:phosphate deoxy-alpha-D-ribosyltransferase | Thymidine + Phosphate ⇌ Thymine + deoxyribose-1-phosphate | cytosol | 2.4.2.2, 2.4.2.4 | CCY41929.1 | -
Cytidine:orthophosphate alpha-D-ribosyltransferase | Phosphate + Cytidine ⇌ Cytosine + Ribose 1-phosphate | cytosol | 2.4.2.2 | CCY41929.1 | -
Cytidine ribohydrolase | H2O + Cytidine ⇌ D-Ribose + Cytosine | cytosol | 3.2.2.3, 3.2.2.8 | CCY41810.1 | -
GTP:uridine 5'-phosphotransferase | GTP + Uridine → GDP + H+ + UMP | cytosol | 2.7.1.48 | CCY41930.1 | -
ATP:uridine 5'-phosphotransferase | ATP + Uridine → ADP + H+ + UMP | cytosol | 2.7.1.48 | CCY41930.1 | -
dATP:cytidine 5'-phosphotransferase | dATP + Cytidine ⇌ CMP + H+ + dADP | cytosol | 2.7.1.48 | CCY41930.1 | -
NADPH:oxidized-thioredoxin oxidoreductase | NADPH + H+ + trdox ⇌ NADP + trdrd | cytosol | 1.6.4.5, 1.8.1.9 | CCY42640.1 or CCY42636.1 | -
2'-Deoxyuridine 5'-triphosphate:oxydized-thioredoxin 2'-oxidoreductase | UTP + trdrd → H2O + dUTP + trdox | cytosol | 1.17.4.2 | CCY43337.1 or CCY42641.1 | -
dUTP nucleotidohydrolase | H2O + dUTP → PPi + 2 H+ + dUMP | cytosol | 3.6.1.19, 3.6.1.23 | CCY41109.1 | -
2'-Deoxyuridine 5'-monophosphate phosphohydrolase | H2O + dUMP → Phosphate + Deoxyuridine | cytosol | 3.1.3.5 | CCY39611.1 or CCY39611.1 or CCY41218.1 | -
ATP:deoxyuridine 5'-phosphotransferase | Deoxyuridine + ATP → ADP + H+ + dUMP | cytosol | 2.7.1.21 | CCY39722.1 | -
CTP diphosphohydrolase (diphosphate-forming) | H2O + CTP → PPi + CMP + 2 H+ | cytosol | 3.6.1.-, 3.6.1.65, 3.6.1.8 | CCY39851.1 | -
2'-Deoxycytidine 5'-monophosphate phosphohydrolase | H2O + dCMP → Deoxycytidine + Phosphate | cytosol | 3.1.3.-, 3.1.3.5 | CCY39611.1 or CCY41218.1 | -
Deoxycytidine aminohydrolase | H2O + H+ + Deoxycytidine → NH3 + Deoxyuridine | cytosol | 3.5.4.14, 3.5.4.5 | CCY39718.1 | -
dCMP aminohydrolase | H2O + H+ + dCMP → dUMP + NH3 | cytosol | 3.5.4.12 | CCY42086.1 | -
2',3'-Cyclic CMP 3'-nucleotidohydrolase | 2',3'-Cyclic CMP + H2O → 3'-CMP + H+ | cytosol | 3.1.4.16 | CCY39616.1 | -
Cytidine-5'-monophosphate phosphohydrolase | H2O + CMP → Phosphate + Cytidine | cytosol | 3.1.3.5, 3.1.3.91 | CCY39611.1 or CCY41218.1 | -
GTP:cytidine 5'-phosphotransferase | GTP + Cytidine → GDP + CMP + H+ | cytosol | 2.7.1.-, 2.7.1.48 | CCY41930.1 | -
dTTP:cytidine 5'-phosphotransferase | TTP + Cytidine → CMP + H+ + dTDP | cytosol | 2.7.1.48 | CCY41930.1 | -
ATP:cytidine 5'-phosphotransferase | ATP + Cytidine → ADP + CMP + H+ | cytosol | 2.7.1.-, 2.7.1.213, 2.7.1.48 | CCY41930.1 | -
UTP:cytidine 5'-phosphotransferase | UTP + Cytidine → UDP + CMP + H+ | cytosol | 2.7.1.48 | CCY41930.1 | -
Cytidine aminohydrolase | H2O + H+ + Cytidine → NH3 + Uridine | cytosol | 3.5.4.5 | CCY39718.1 | -
2',3'-Cyclic UMP 3'-nucleotidohydrolase | 2',3'-Cyclic UMP + H2O → 3'-UMP + H+ | cytosol | 3.1.4.16 | CCY39616.1 | -
5,6-Dihydrouracil amidohydrolase | Hydrouracil + H2O → 3-Ureidopropanoate + H+ | cytosol | 3.5.2.2 | CCY41107.1 | -
5,6-Dihydrothymine amidohydrolase | Dihydrothymine + H2O → 3-Ureidoisobutyrate + H+ | cytosol | 3.5.2.2 | CCY41107.1 | -
ATP:UDP phosphotransferase | ATP + UDP → ADP + UTP | cytosol | 2.7.4.6 | - | -
Uridine triphosphate pyrophosphohydrolase | H2O + UTP → PPi + 2 H+ + UMP | cytosol | 3.6.1.19, 3.6.1.8 | CCY39851.1 | -
UTP:L-glutamine amido-ligase (ADP-forming) | H2O + ATP + L-Glutamine + UTP → ADP + Phosphate + L-Glutamate + CTP + 2 H+ | cytosol | 6.3.4.2 | CCY39572.1 | -
UTP:ammonia ligase(ADP-forming) | ATP + NH3 + UTP → ADP + Phosphate + CTP + 2 H+ | cytosol | 6.3.4.2 | CCY39572.1 | -
Thymidylate 5'-phosphohydrolase | dTMP + H2O → Phosphate + Thymidine | cytosol | 3.1.3.35, 3.1.3.5 | CCY39611.1 or CCY41218.1 | -
ATP:thymidine 5'-phosphotransferase | ATP + Thymidine → ADP + H+ + dTMP | cytosol | 2.7.1.21 | CCY39722.1 | -

Genes: CCY42035.1, CCY39676.1, CCY41456.1, CCY41930.1, CCY39611.1, CCY41218.1, CCY43337.1, CCY42641.1, CCY42086.1, CCY39616.1, CCY39851.1, CCY41929.1, CCY39722.1, CCY39761.1, CCY41414.1, CCY41810.1, CCY39572.1, CCY41679.1, CCY39718.1, CCY41107.1, CCY40412.1, CCY39720.1, CCY41109.1, CCY42640.1, CCY42636.1